Novobiocin biosynthesis - Agrobacterium tumefaciens Ach5
KEGG pathway atf00401
Organism: Agrobacterium tumefaciens Ach5 (Prokaryotes > Bacteria > Alphaproteobacteria > Agrobacterium)
Derived from the reference map by orthology, which does not show that the pathway is active here.
Class: Metabolism > Biosynthesis of other secondary metabolites

Reactions
  L-Tyrosine <=> 3-(4-Hydroxyphenyl)pyruvate. L-Tyrosine + 2-Oxoglutarate <=> 3-(4-Hydroxyphenyl)pyruvate + L-Glutamate (R00734, EC 2.6.1.1, 2.6.1.9). Catalysed by aspartate aminotransferase: aatA (Ach5_20750), aatA (Ach5_37210); histidinol-phosphate aminotransferase: Ach5_24330, hisC (Ach5_09340), hisC (Ach5_34610).
  Prephenate => 3-(4-Hydroxyphenyl)pyruvate. Prephenate + NAD+ <=> 3-(4-Hydroxyphenyl)pyruvate + CO2 + NADH + H+ (R01728, EC 1.3.1.12). Catalysed by cyclohexadieny/prephenate dehydrogenase: tyrC (Ach5_34600).
